Sphingomonas sp. Leaf34 (dtriadis/ModelSEEDpy): Pentose phosphate pathway
Organism: Sphingomonas sp. Leaf34
18 reactions and 18 genes.
The model file names no subsystems; reactions are grouped by the subsystem or pathway that their identifiers have in BiGG, VMH, KEGG or MetaCyc, so a group may be only a fragment of its pathway.

- NAD + beta-D-Glucose ⇌ NADH + H+ + Gluconolactone in the cytosol. beta-D-Glucose:NAD+ 1-oxoreductase (EC 1.1.1.118, 1.1.1.47), encoded by ASF00_RS06290.
- NADP + beta-D-Glucose ⇌ NADPH + H+ + Gluconolactone in the cytosol. beta-D-Glucose:NADP+ 1-oxoreductase (EC 1.1.1.119, 1.1.1.47), encoded by ASF00_RS06290.
- H2O + Gluconolactone → H+ + GLCN in the cytosol. D-Glucono-1,5-lactone lactonohydrolase (EC 3.1.1.17), encoded by ASF00_RS14160.
- ATP + GLCN → ADP + H+ + 6-Phospho-D-gluconate in the cytosol. ATP:D-Gluconate 6-phosphotransferase (EC 2.7.1.12), encoded by ASF00_RS11380.
- 6-Phospho-D-gluconate → H2O + 2-Keto-3-deoxy-6-phosphogluconate in the cytosol. 6-Phospho-D-gluconate hydro-lyase(2-dehydro-3-deoxy-6-phospho-D-gluconate-forming) (EC 4.2.1.12), encoded by ASF00_RS12485.
- 2-Keto-3-deoxy-6-phosphogluconate → Pyruvate + Glyceraldehyde3-phosphate in the cytosol. 2-dehydro-3-deoxy-D-gluconate-6-phosphate D-glyceraldehyde-3-phosphate-lyase (EC 4.1.2.-, 4.1.2.14), encoded by ASF00_RS12475.
- 2-keto-3-deoxygluconate ⇌ Pyruvate + D-Glyceraldehyde in the cytosol. 2-dehydro-3-deoxy-D-gluconate D-glyceraldehyde-lyase (pyruvate-forming) (EC 4.1.2.-, 4.1.2.51), encoded by ASF00_RS12475.
- Glyceraldehyde3-phosphate + Sedoheptulose7-phosphate ⇌ D-fructose-6-phosphate + D-Erythrose4-phosphate in the cytosol. sedoheptulose-7-phosphate:D-glyceraldehyde-3-phosphate glyceronetransferase (EC 2.2.1.2), encoded by ASF00_RS15690.
- Glyceraldehyde3-phosphate + Sedoheptulose7-phosphate ⇌ ribose-5-phosphate + D-Xylulose5-phosphate in the cytosol. Sedoheptulose-7-phosphate:D-glyceraldehyde-3-phosphate glycolaldehyde transferase (EC 2.2.1.1), encoded by ASF00_RS15695.
- ribose-5-phosphate ⇌ D-Ribulose5-phosphate in the cytosol. D-ribose-5-phosphate aldose-ketose-isomerase (EC 5.3.1.6), encoded by ASF00_RS15700 or ASF00_RS17115.
- D-Ribulose5-phosphate ⇌ D-Xylulose5-phosphate in the cytosol. D-Ribulose-5-phosphate 3-epimerase (EC 5.1.3.1), encoded by ASF00_RS04010.
- Phosphate + D-Xylulose5-phosphate → H2O + Glyceraldehyde3-phosphate + Acetylphosphate in the cytosol. D-Xylulose 5-phosphate D-glyceraldehyde-3-phosphate-lyase (adding phosphate; acetyl-phosphate-forming) (EC 4.1.2.22, 4.1.2.9), encoded by ASF00_RS06180.
- ATP + ribose-5-phosphate ⇌ AMP + H+ + PRPP in the cytosol. ATP:D-ribose-5-phosphate diphosphotransferase (EC 2.7.6.1), encoded by ASF00_RS04775.
- NADP + 6-Phospho-D-gluconate → NADPH + CO2 + D-Ribulose5-phosphate in the cytosol. 6-Phospho-D-gluconate:NADP+ 2-oxidoreductase (decarboxylating) (EC 1.1.1.351, 1.1.1.44), encoded by ASF00_RS15685.
- 6-Phospho-D-gluconate → H2O + 2-Dehydro-3-deoxy-D-galactonate 6-phosphate in the cytosol. 6-Phospho-D-gluconate hydro-lyase(2-dehydro-3-deoxy-6-phospho-D-gluconate-forming) (EC 4.2.1.12), encoded by ASF00_RS12485.
- NADP + D-Glucose ⇌ NADPH + H+ + Gluconolactone in the cytosol. D-glucose:NADP+ 1-oxidoreductase (EC 1.1.1.119, 1.1.1.360), encoded by ASF00_RS06290.
- ATP + 2-keto-3-deoxygluconate → ADP + H+ + 2-Keto-3-deoxy-6-phosphogluconate in the cytosol. ATP:2-dehydro-3-deoxy-D-gluconate 6-phosphotransferase (EC 2.7.1.178, 2.7.1.45), encoded by ASF00_RS05795 or ASF00_RS08090.
- H2O + 6-phospho-D-glucono-1-5-lactone → H+ + 6-Phospho-D-gluconate in the cytosol. 6-Phospho-D-glucono-1,5-lactone lactonohydrolase (EC 3.1.1.31), encoded by ASF00_RS12490 or ASF00_RS00390 or ASF00_RS11910.